Microbial metabolism in diverse environments - Lysinibacillus irui (part 1 of 2)
KEGG pathway liu01120
Organism: Lysinibacillus irui (Prokaryotes > Bacteria > Bacilli > Lysinibacillus)
Projected from a reference pathway through KEGG orthologs, so not all of it need apply to this organism.
Only part of this genome's gene assignments is listed here.
Class: Pathway map

Pentose phosphate pathway, non-oxidative phase, fructose-6P => ribose-5P (module M00007, complete in this genome)
1) D-Fructose 6-phosphate + D-Glyceraldehyde 3-phosphate <=> D-Erythrose 4-phosphate + D-Xylulose 5-phosphate (R01067, EC 2.2.1.1). Catalysed by transketolase: tkt (OU989_05740).
2) D-Erythrose 4-phosphate + D-Fructose 6-phosphate <=> Sedoheptulose 7-phosphate + D-Glyceraldehyde 3-phosphate. Sedoheptulose 7-phosphate + D-Glyceraldehyde 3-phosphate <=> D-Erythrose 4-phosphate + D-Fructose 6-phosphate (R08575, EC 2.2.1.2). Catalysed by transaldolase: fsa (OU989_02480).
3) Sedoheptulose 7-phosphate + D-Glyceraldehyde 3-phosphate <=> D-Ribose 5-phosphate + D-Xylulose 5-phosphate (R01641, EC 2.2.1.1). Catalysed by transketolase: tkt.
4) D-Xylulose 5-phosphate <=> D-Ribulose 5-phosphate. D-Ribulose 5-phosphate <=> D-Xylulose 5-phosphate (R01529, EC 5.1.3.1). Catalysed by ribulose-phosphate 3-epimerase: rpe (OU989_04465).
5) D-Ribulose 5-phosphate <=> D-Ribose 5-phosphate. D-Ribose 5-phosphate <=> D-Ribulose 5-phosphate (R01056, EC 5.3.1.6). Catalysed by ribose 5-phosphate isomerase B: rpiB (OU989_02570).

Assimilatory sulfate reduction, sulfate => H2S (module M00176, complete in this genome)
1) Sulfate <=> Adenylyl sulfate. ATP + Sulfate <=> Diphosphate + Adenylyl sulfate (R00529, EC 2.7.7.4). Catalysed by sulfate adenylyltransferase: sat (OU989_17475).
2) Adenylyl sulfate <=> 3'-Phosphoadenylyl sulfate. ATP + Adenylyl sulfate <=> ADP + 3'-Phosphoadenylyl sulfate (R00509, EC 2.7.1.25). Catalysed by adenylylsulfate kinase: cysC (OU989_17470).
3) 3'-Phosphoadenylyl sulfate <=> Sulfite. Thioredoxin + 3'-Phosphoadenylyl sulfate <=> Thioredoxin disulfide + Sulfite + Adenosine 3',5'-bisphosphate (R02021, EC 1.8.4.8). Catalysed by phosphoadenosine phosphosulfate reductase: OU989_17485.
4) Sulfite <=> Hydrogen sulfide. Hydrogen sulfide + 3 NADP+ + 3 H2O <=> Sulfite + 3 NADPH + 3 H+ (R00858, EC 1.8.1.2). Catalysed by sulfite reductase (NADPH) flavoprotein alpha-component: OU989_17515; sulfite reductase (NADPH) hemoprotein beta-component: cysI (OU989_17510).

Reductive pentose phosphate cycle (Calvin cycle) (module M00165, partly present)
1) CO2 + D-Ribulose 1,5-bisphosphate <=> 3-Phospho-D-glycerate. Reaction R00024.
2) 3-Phospho-D-glycerate <=> 3-Phospho-D-glyceroyl phosphate. ATP + 3-Phospho-D-glycerate <=> ADP + 3-Phospho-D-glyceroyl phosphate (R01512, EC 2.7.2.3). Catalysed by phosphoglycerate kinase: OU989_18265.
3) 3-Phospho-D-glyceroyl phosphate <=> D-Glyceraldehyde 3-phosphate. D-Glyceraldehyde 3-phosphate + Orthophosphate + NAD+ <=> 3-Phospho-D-glyceroyl phosphate + NADH + H+ (R01061, EC 1.2.1.12, 1.2.1.59). Catalysed by glyceraldehyde 3-phosphate dehydrogenase (phosphorylating): gap (OU989_18275); glyceraldehyde-3-phosphate dehydrogenase (NAD(P)+) (phosphorylating): OU989_16330. Alternatively: D-Glyceraldehyde 3-phosphate + Orthophosphate + NADP+ <=> 3-Phospho-D-glyceroyl phosphate + NADPH + H+ (R01063, EC 1.2.1.59). Catalysed by glyceraldehyde-3-phosphate dehydrogenase (NAD(P)+) (phosphorylating): OU989_16330.
4) D-Glyceraldehyde 3-phosphate <=> Glycerone phosphate (R01015, EC 5.3.1.1). Catalysed by triosephosphate isomerase (TIM): tpiA (OU989_18260).
5) D-Glyceraldehyde 3-phosphate + Glycerone phosphate <=> D-Fructose 1,6-bisphosphate. D-Fructose 1,6-bisphosphate <=> Glycerone phosphate + D-Glyceraldehyde 3-phosphate (R01068, EC 4.1.2.13). Catalysed by fructose-bisphosphate aldolase, class II: OU989_02475.
6) D-Fructose 1,6-bisphosphate <=> D-Fructose 6-phosphate. D-Fructose 1,6-bisphosphate + H2O <=> D-Fructose 6-phosphate + Orthophosphate (R00762, EC 3.1.3.11). Catalysed by fructose-1,6-bisphosphatase II: glpX (OU989_02490).
7) D-Fructose 6-phosphate + D-Glyceraldehyde 3-phosphate <=> D-Erythrose 4-phosphate + D-Xylulose 5-phosphate. Reaction R01067 (tkt), as in step 1 of module M00007.
8) D-Erythrose 4-phosphate + Glycerone phosphate <=> Sedoheptulose 1,7-bisphosphate. Sedoheptulose 1,7-bisphosphate <=> Glycerone phosphate + D-Erythrose 4-phosphate (R01829, EC 4.1.2.13). Catalysed by fructose-bisphosphate aldolase, class II: OU989_02475.
9) From the product of step 7: D-Erythrose 4-phosphate + D-Fructose 6-phosphate <=> Sedoheptulose 7-phosphate + D-Glyceraldehyde 3-phosphate. Reaction R08575 (fsa), as in step 2 of module M00007.
10) From the product of step 8: Sedoheptulose 1,7-bisphosphate <=> Sedoheptulose 7-phosphate. Reaction R01845.
11) Sedoheptulose 7-phosphate + D-Glyceraldehyde 3-phosphate <=> D-Ribose 5-phosphate + D-Xylulose 5-phosphate. Reaction R01641 (tkt), as in step 3 of module M00007.
12) D-Ribose 5-phosphate <=> D-Ribulose 5-phosphate. Reaction R01056 (rpiB), as in step 5 of module M00007.
13) From the product of step 11: D-Xylulose 5-phosphate <=> D-Ribulose 5-phosphate. Reaction R01529 (rpe), as in step 4 of module M00007.
14) D-Ribulose 5-phosphate <=> D-Ribulose 1,5-bisphosphate. Reaction R01523.

Reductive citrate cycle (Arnon-Buchanan cycle) (module M00173, partly present)
1) Acetyl-CoA <=> Pyruvate. 2 Reduced ferredoxin + Acetyl-CoA + CO2 + 2 H+ <=> 2 Oxidized ferredoxin + Pyruvate + CoA (R01196, EC 1.2.7.11). Catalysed by 2-oxoglutarate/2-oxoacid ferredoxin oxidoreductase subunit alpha: OU989_05190; 2-oxoglutarate/2-oxoacid ferredoxin oxidoreductase subunit beta: OU989_05195.
2) Pyruvate <=> Phosphoenolpyruvate. Reaction R00199 or R00206.
3) Phosphoenolpyruvate <=> Oxaloacetate. Reaction R00345.
* Alternative to steps 2-3: Pyruvate <=> Oxaloacetate. ATP + Pyruvate + HCO3- <=> ADP + Orthophosphate + Oxaloacetate (R00344, EC 6.4.1.1). Catalysed by pyruvate carboxylase: pyc (OU989_03990).
4) Oxaloacetate <=> (S)-Malate. (S)-Malate + NAD+ <=> Oxaloacetate + NADH + H+ (R00342, EC 1.1.1.37). Catalysed by malate dehydrogenase: mdh (OU989_07460), mdh (OU989_16390).
5) (S)-Malate <=> Fumarate. (S)-Malate <=> Fumarate + H2O (R01082, EC 4.2.1.2). Catalysed by fumarate hydratase, class I: OU989_19150; fumarate hydratase, class II: fumC (OU989_08785).
6) Fumarate <=> Succinate. Quinone + Succinate <=> Hydroquinone + Fumarate (R02164, EC 1.3.5.1). Catalysed by succinate dehydrogenase flavoprotein subunit: sdhA (OU989_16105); succinate dehydrogenase iron-sulfur subunit: sdhB (OU989_16100); succinate dehydrogenase cytochrome b subunit: OU989_16110.
7) Succinate <=> Succinyl-CoA. ATP + Succinate + CoA <=> ADP + Orthophosphate + Succinyl-CoA (R00405, EC 6.2.1.5). Catalysed by succinyl-CoA synthetase alpha subunit: sucD (OU989_04650); succinyl-CoA synthetase beta subunit: sucC (OU989_04645).
8) Succinyl-CoA <=> 2-Oxoglutarate. 2 Reduced ferredoxin + Succinyl-CoA + CO2 + 2 H+ <=> 2 Oxidized ferredoxin + 2-Oxoglutarate + CoA (R01197, EC 1.2.7.11, 1.2.7.3). Catalysed by 2-oxoglutarate/2-oxoacid ferredoxin oxidoreductase subunit alpha: OU989_05190; 2-oxoglutarate/2-oxoacid ferredoxin oxidoreductase subunit beta: OU989_05195.
9) 2-Oxoglutarate <=> Isocitrate. Isocitrate + NADP+ <=> 2-Oxoglutarate + CO2 + NADPH + H+ (R00267, EC 1.1.1.42). Catalysed by isocitrate dehydrogenase: icd (OU989_16395).
10) Isocitrate <=> cis-Aconitate. Isocitrate <=> cis-Aconitate + H2O (R01900, EC 4.2.1.3). Catalysed by aconitate hydratase A / 2-methylisocitrate dehydratase: acnA (OU989_11795).
11) cis-Aconitate <=> Citrate. Citrate <=> cis-Aconitate + H2O (R01325, EC 4.2.1.3). Catalysed by aconitate hydratase A / 2-methylisocitrate dehydratase: acnA.
12) Citrate <=> (3S)-Citryl-CoA. Reaction R01322.
13) (3S)-Citryl-CoA <=> Oxaloacetate + Acetyl-CoA. Reaction R00354.

Pentose phosphate pathway (Pentose phosphate cycle) (module M00004, partly present)
1) beta-D-Glucose 6-phosphate <=> D-Glucono-1,5-lactone 6-phosphate. Reaction R02736 or R10907.
2) D-Glucono-1,5-lactone 6-phosphate <=> 6-Phospho-D-gluconate. Reaction R02035.
3) 6-Phospho-D-gluconate <=> D-Ribulose 5-phosphate. 6-Phospho-D-gluconate + NADP+ <=> D-Ribulose 5-phosphate + CO2 + NADPH + H+ (R01528, EC 1.1.1.44). Catalysed by 6-phosphogluconate dehydrogenase: gnd (OU989_22170). Alternatively: 6-Phospho-D-gluconate + NAD+ <=> D-Ribulose 5-phosphate + CO2 + NADH + H+ (R10221, EC 1.1.1.343). Catalysed by 6-phosphogluconate dehydrogenase: gnd.
4) D-Ribulose 5-phosphate <=> D-Xylulose 5-phosphate. Reaction R01529 (rpe), as in step 4 of module M00007.
5) From the product of step 3: D-Ribulose 5-phosphate <=> D-Ribose 5-phosphate. Reaction R01056 (rpiB), as in step 5 of module M00007.
6) D-Ribose 5-phosphate + D-Xylulose 5-phosphate <=> Sedoheptulose 7-phosphate + D-Glyceraldehyde 3-phosphate. Reaction R01641 (tkt), as in step 3 of module M00007.
7) Sedoheptulose 7-phosphate + D-Glyceraldehyde 3-phosphate <=> D-Erythrose 4-phosphate + D-Fructose 6-phosphate. Reaction R08575 (fsa), as in step 2 of module M00007.
8) D-Erythrose 4-phosphate + D-Xylulose 5-phosphate <=> D-Fructose 6-phosphate + D-Glyceraldehyde 3-phosphate. Reaction R01067 (tkt), as in step 1 of module M00007.
9) D-Fructose 6-phosphate <=> alpha-D-Glucose 6-phosphate. alpha-D-Glucose 6-phosphate <=> D-Fructose 6-phosphate (R13199, EC 5.3.1.9). Catalysed by glucose-6-phosphate isomerase: OU989_03060.
10) alpha-D-Glucose 6-phosphate <=> beta-D-Glucose 6-phosphate (R02739, EC 5.3.1.9). Catalysed by glucose-6-phosphate isomerase: OU989_03060.

Semi-phosphorylative Entner-Doudoroff pathway, gluconate => glycerate-3P (module M00308, partly present)
1) D-Gluconic acid <=> 2-Dehydro-3-deoxy-D-gluconate. Reaction R01538.
2) 2-Dehydro-3-deoxy-D-gluconate <=> 2-Dehydro-3-deoxy-6-phospho-D-gluconate. ATP + 2-Dehydro-3-deoxy-D-gluconate <=> ADP + 2-Dehydro-3-deoxy-6-phospho-D-gluconate (R01541, EC 2.7.1.45). Catalysed by 2-dehydro-3-deoxygluconokinase: OU989_21270.
3) 2-Dehydro-3-deoxy-6-phospho-D-gluconate <=> D-Glyceraldehyde 3-phosphate + Pyruvate (R05605, EC 4.1.2.14). Catalysed by 2-dehydro-3-deoxyphosphogluconate aldolase / (4S)-4-hydroxy-2-oxoglutarate aldolase: OU989_21265.
4) D-Glyceraldehyde 3-phosphate <=> 3-Phospho-D-glyceroyl phosphate. Reaction R01061 (gap, OU989_16330), as in step 3 of module M00165. Alternatively: Reaction R01063 (OU989_16330), as in step 3 of module M00165.
5) 3-Phospho-D-glyceroyl phosphate <=> 3-Phospho-D-glycerate. Reaction R01512 (OU989_18265), as in step 2 of module M00165.

Methylcitrate cycle (module M00982, partly present)
1) Oxaloacetate + Propanoyl-CoA <=> 2-Methylcitrate. 2-Methylcitrate + CoA <=> Propanoyl-CoA + Oxaloacetate + H2O (R00931, EC 2.3.3.5). Catalysed by 2-methylcitrate synthase: citZ (OU989_16400).
2) 2-Methylcitrate <=> 2-Methyl-trans-aconitate. Reaction R11263.
3) 2-Methyl-trans-aconitate <=> (Z)-But-2-ene-1,2,3-tricarboxylate. Reaction R11264.
4) (Z)-But-2-ene-1,2,3-tricarboxylate <=> (2S,3R)-3-Hydroxybutane-1,2,3-tricarboxylate. (2S,3R)-3-Hydroxybutane-1,2,3-tricarboxylate <=> (Z)-But-2-ene-1,2,3-tricarboxylate + H2O (R04425, EC 4.2.1.99). Catalysed by aconitate hydratase A / 2-methylisocitrate dehydratase: acnA.
5) (2S,3R)-3-Hydroxybutane-1,2,3-tricarboxylate <=> Succinate. (2S,3R)-3-Hydroxybutane-1,2,3-tricarboxylate <=> Pyruvate + Succinate (R00409, EC 4.1.3.30). Catalysed by isocitrate/methylisocitrate lyase: aceA (OU989_00640).
6) Succinate <=> Fumarate. Reaction R02164 (sdhA, sdhB, OU989_16110), as in step 6 of module M00173.
7) Fumarate <=> (S)-Malate. Reaction R01082 (OU989_19150, fumC), as in step 5 of module M00173.
8) (S)-Malate <=> Oxaloacetate. Reaction R00342 (mdh), as in step 4 of module M00173. Alternatively: (S)-Malate + Quinone <=> Oxaloacetate + Hydroquinone (R00361, EC 1.1.5.4). Catalysed by malate dehydrogenase (quinone): OU989_22125.

Galacturonate degradation, bacteria, galacturonate => pyruvate + glyceraldehyde-3P (module M00631, partly present)
1) D-Galacturonate <=> D-Tagaturonate. Reaction R01983.
2) D-Tagaturonate <=> D-Altronate. D-Altronate + NAD+ <=> D-Tagaturonate + NADH + H+ (R02555, EC 1.1.1.58). Catalysed by tagaturonate reductase: OU989_21235.
3) D-Altronate <=> 2-Dehydro-3-deoxy-D-gluconate. D-Altronate <=> 2-Dehydro-3-deoxy-D-gluconate + H2O (R01540, EC 4.2.1.7). Catalysed by altronate hydrolase: OU989_21240.
4) 2-Dehydro-3-deoxy-D-gluconate <=> 2-Dehydro-3-deoxy-6-phospho-D-gluconate. Reaction R01541 (OU989_21270), as in step 2 of module M00308.
5) 2-Dehydro-3-deoxy-6-phospho-D-gluconate <=> Pyruvate + D-Glyceraldehyde 3-phosphate. Reaction R05605 (OU989_21265), as in step 3 of module M00308.

Further reactions
* Acetyl-CoA <=> Malonyl-CoA. ATP + Acetyl-CoA + HCO3- <=> ADP + Orthophosphate + Malonyl-CoA (R00742, EC 6.4.1.2). Catalysed by acetyl-CoA carboxylase, biotin carboxylase subunit: OU989_02055, accC (OU989_13930); acetyl-CoA carboxylase carboxyl transferase subunit alpha: OU989_16425; acetyl-CoA carboxylase carboxyl transferase subunit beta: accD (OU989_16430); acetyl-CoA carboxylase biotin carboxyl carrier protein: OU989_02060, accB (OU989_13935).
* Propanoyl-CoA <=> (S)-Methylmalonyl-CoA. ATP + Propanoyl-CoA + HCO3- <=> ADP + Orthophosphate + (S)-Methylmalonyl-CoA (R01859, EC 6.4.1.3). Catalysed by propionyl-CoA carboxylase beta subunit: OU989_13735.
* (S)-Methylmalonyl-CoA <=> (R)-Methylmalonyl-CoA. (R)-Methylmalonyl-CoA <=> (S)-Methylmalonyl-CoA (R02765, EC 5.1.99.1). Catalysed by methylmalonyl-CoA/ethylmalonyl-CoA epimerase: mce (OU989_13740).
* (R)-Methylmalonyl-CoA <=> Succinyl-CoA (R00833, EC 5.4.99.2). Catalysed by methylmalonyl-CoA mutase: scpA (OU989_13765), OU989_13770.
* Crotonoyl-CoA <=> (S)-3-Hydroxybutanoyl-CoA. (S)-3-Hydroxybutanoyl-CoA <=> Crotonoyl-CoA + H2O (R03026, EC 4.2.1.17). Catalysed by enoyl-CoA hydratase: OU989_16150.
* (S)-3-Hydroxybutanoyl-CoA <=> Acetoacetyl-CoA. (S)-3-Hydroxybutanoyl-CoA + NAD+ <=> Acetoacetyl-CoA + NADH + H+ (R01975, EC 1.1.1.35). Catalysed by 3-hydroxyacyl-CoA dehydrogenase: OU989_17950; 3-hydroxyacyl-CoA dehydrogenase: OU989_17800.
* Acetoacetyl-CoA <=> Acetyl-CoA. 2 Acetyl-CoA <=> CoA + Acetoacetyl-CoA (R00238, EC 2.3.1.16, 2.3.1.9). Catalysed by acetyl-CoA C-acetyltransferase: OU989_02415, OU989_05795, OU989_18140; acetyl-CoA acyltransferase: OU989_06780, OU989_17795.
* Catechol <=> 2-Hydroxymuconate semialdehyde. Catechol + Oxygen <=> 2-Hydroxymuconate semialdehyde (R00816, EC 1.13.11.2). Catalysed by catechol 2,3-dioxygenase: OU989_18795.
* 2-Hydroxymuconate <=> gamma-Oxalocrotonate (R03966, EC 5.3.2.6). Catalysed by 4-oxalocrotonate tautomerase: OU989_02330, OU989_11165.
* Acetaldehyde <=> Acetyl-CoA. Acetaldehyde + CoA + NAD+ <=> Acetyl-CoA + NADH + H+ (R00228, EC 1.2.1.10). Catalysed by acetaldehyde dehydrogenase (acetylating): OU989_07430.
* 4-Methylcatechol <=> 2-Hydroxy-5-methyl-cis,cis-muconic semialdehyde. 4-Methylcatechol + Oxygen <=> 2-Hydroxy-5-methyl-cis,cis-muconic semialdehyde (R05295, EC 1.13.11.2). Catalysed by catechol 2,3-dioxygenase: OU989_18795.
* 2-Hydroxy-5-methyl-cis,cis-muconate <=> 2-Oxo-5-methyl-cis-muconate (R05389, EC 5.3.2.6). Catalysed by 4-oxalocrotonate tautomerase: OU989_02330, OU989_11165.
* (R)-3-Hydroxybutanoyl-CoA <=> Crotonoyl-CoA. (R)-3-Hydroxybutanoyl-CoA <=> Crotonoyl-CoA + H2O (R03027, EC 4.2.1.55). Catalysed by 3-hydroxybutyryl-CoA dehydratase: OU989_16385, OU989_22705.
* (2S)-Ethylmalonyl-CoA <=> (2R)-Ethylmalonyl-CoA (R09979, EC 5.1.99.1). Catalysed by methylmalonyl-CoA/ethylmalonyl-CoA epimerase: mce.
* Oxaloacetate + Acetyl-CoA <=> Citrate. Citrate + CoA <=> Acetyl-CoA + H2O + Oxaloacetate (R00351, EC 2.3.3.5). Catalysed by 2-methylcitrate synthase: citZ.
* Isocitrate <=> Oxalosuccinate. Isocitrate + NADP+ <=> Oxalosuccinate + NADPH + H+ (R01899, EC 1.1.1.42). Catalysed by isocitrate dehydrogenase: icd.
* Oxalosuccinate <=> 2-Oxoglutarate. Oxalosuccinate <=> 2-Oxoglutarate + CO2 (R00268, EC 1.1.1.42). Catalysed by isocitrate dehydrogenase: icd.
* 2-Oxoglutarate <=> L-Glutamate. L-Glutamate + NADP+ + H2O <=> 2-Oxoglutarate + Ammonia + NADPH + H+ (R00248, EC 1.4.1.4). Catalysed by glutamate dehydrogenase (NADP+): gdhA (OU989_07635).
* L-Lysine <=> D-Lysine (R00460, EC 5.1.1.10). Catalysed by amino-acid racemase: OU989_08205.
* Glycine <=> L-Serine. 5,10-Methylenetetrahydrofolate + Glycine + H2O <=> Tetrahydrofolate + L-Serine (R00945, EC 2.1.2.1). Catalysed by glycine hydroxymethyltransferase: OU989_02580.
* Hydroxypyruvate <=> D-Glycerate. D-Glycerate + NAD+ <=> Hydroxypyruvate + NADH + H+ (R01388, EC 1.1.1.26). Catalysed by glyoxylate reductase: OU989_01815.
* D-Glycerate <=> 2-Phospho-D-glycerate. D-Glycerate + ATP <=> 2-Phospho-D-glycerate + ADP (R08572, EC 2.7.1.165). Catalysed by glycerate 2-kinase: OU989_18685.
* 2-Phospho-D-glycerate <=> Phosphoenolpyruvate. 2-Phospho-D-glycerate <=> Phosphoenolpyruvate + H2O (R00658, EC 4.2.1.11). Catalysed by enolase 1/2/3: eno (OU989_18250).
* 2-(1,2-Epoxy-1,2-dihydrophenyl)acetyl-CoA <=> 2-Oxepin-2(3H)-ylideneacetyl-CoA (R09837, EC 5.3.3.18). Catalysed by 2-(1,2-epoxy-1,2-dihydrophenyl)acetyl-CoA isomerase: OU989_18635.
* 3-Oxo-5,6-dehydrosuberyl-CoA <=> 5-Carboxy-2-pentenoyl-CoA. 3-Oxo-5,6-dehydrosuberyl-CoA + CoA <=> 5-Carboxy-2-pentenoyl-CoA + Acetyl-CoA (R09839, EC 2.3.1.223). Catalysed by 2-(1,2-epoxy-1,2-dihydrophenyl)acetyl-CoA isomerase: OU989_18635.
* (3S)-3-Hydroxyadipyl-CoA <=> 3-Oxoadipyl-CoA. (3S)-3-Hydroxyadipyl-CoA + NAD+ <=> 3-Oxoadipyl-CoA + NADH + H+ (R06941, EC 1.1.1.157, 1.1.1.35). Catalysed by 3-hydroxyacyl-CoA dehydrogenase: OU989_17950; 3-hydroxybutyryl-CoA dehydrogenase: OU989_17950, OU989_02420.
* 3-Oxoadipyl-CoA <=> Succinyl-CoA. Succinyl-CoA + Acetyl-CoA <=> CoA + 3-Oxoadipyl-CoA (R00829, EC 2.3.1.16). Catalysed by acetyl-CoA acyltransferase: OU989_06780, OU989_17795.
* Acetyl phosphate <=> Acetyl-CoA. Acetyl-CoA + Orthophosphate <=> CoA + Acetyl phosphate (R00230, EC 2.3.1.8). Catalysed by putative phosphotransacetylase: OU989_07440, OU989_07445.
* Acetate <=> Acetyl-CoA. ATP + Acetate + CoA <=> AMP + Diphosphate + Acetyl-CoA (R00235, EC 6.2.1.1). Catalysed by acetyl-CoA synthetase: OU989_16500, acsA (OU989_16615), OU989_21415.
* Formate + Tetrahydrofolate <=> 10-Formyltetrahydrofolate. Tetrahydrofolate + Formate + ATP <=> ADP + Orthophosphate + 10-Formyltetrahydrofolate (R00943, EC 6.3.4.3). Catalysed by formate--tetrahydrofolate ligase: OU989_07820.
* 10-Formyltetrahydrofolate <=> 5,10-Methenyltetrahydrofolate. 5,10-Methenyltetrahydrofolate + H2O <=> 10-Formyltetrahydrofolate + H+ (R01655, EC 3.5.4.9). Catalysed by methylenetetrahydrofolate dehydrogenase (NADP+) / methenyltetrahydrofolate cyclohydrolase: folD (OU989_13875).
* 5,10-Methenyltetrahydrofolate <=> 5,10-Methylenetetrahydrofolate. 5,10-Methylenetetrahydrofolate + NADP+ <=> 5,10-Methenyltetrahydrofolate + NADPH (R01220, EC 1.5.1.5). Catalysed by methylenetetrahydrofolate dehydrogenase (NADP+) / methenyltetrahydrofolate cyclohydrolase: folD.
* 5,10-Methylenetetrahydrofolate <=> 5-Methyltetrahydrofolate. 5-Methyltetrahydrofolate + NAD+ <=> 5,10-Methylenetetrahydrofolate + NADH + H+ (R07168, EC 1.5.1.54). Catalysed by methionine synthase / methylenetetrahydrofolate reductase (NADH): OU989_19695.
* (2R)-3-Sulfolactate <=> 3-Sulfopyruvate. (2R)-3-Sulfolactate + NAD+ <=> 3-Sulfopyruvate + NADH + H+ (R07136, EC 1.1.1.37). Catalysed by malate dehydrogenase: mdh.
* L-Aspartate <=> 4-Phospho-L-aspartate. ATP + L-Aspartate <=> ADP + 4-Phospho-L-aspartate (R00480, EC 2.7.2.4). Catalysed by aspartate kinase: OU989_09045, OU989_16120.
* 4-Phospho-L-aspartate <=> L-Aspartate 4-semialdehyde. L-Aspartate 4-semialdehyde + Orthophosphate + NADP+ <=> 4-Phospho-L-aspartate + NADPH + H+ (R02291, EC 1.2.1.11). Catalysed by aspartate-semialdehyde dehydrogenase: OU989_05045.
* Ascorbate <=> L-Ascorbate 6-phosphate. Protein N(pi)-phospho-L-histidine + Ascorbate <=> Protein histidine + L-Ascorbate 6-phosphate (R07671, EC 2.7.1.194). Catalysed by ascorbate PTS system EIIA or EIIAB component: OU989_06430; ascorbate PTS system EIIB component: OU989_06425; ascorbate PTS system EIIC component: OU989_06420.
* 3-Oxopropanoate <=> Acetyl-CoA. 3-Oxopropanoate + CoA + NAD+ <=> Acetyl-CoA + CO2 + NADH + H+ (R00705, EC 1.2.1.18, 1.2.1.27). Catalysed by malonate-semialdehyde dehydrogenase (acetylating) / methylmalonate-semialdehyde dehydrogenase: OU989_02165, OU989_03605.
* 3-Oxopropanoate <=> Acetyl-CoA. 3-Oxopropanoate + CoA + NADP+ <=> Acetyl-CoA + CO2 + NADPH + H+ (R00706, EC 1.2.1.18). Catalysed by malonate-semialdehyde dehydrogenase (acetylating) / methylmalonate-semialdehyde dehydrogenase: OU989_02165, OU989_03605.
* D-Fructose 6-phosphate <=> D-Fructose 1,6-bisphosphate. ATP + D-Fructose 6-phosphate <=> ADP + D-Fructose 1,6-bisphosphate (R00756, EC 2.7.1.11). Catalysed by 6-phosphofructokinase 1: pfkA (OU989_16420).
* Oxaloacetate <=> Phosphoenolpyruvate. ATP + Oxaloacetate <=> ADP + Phosphoenolpyruvate + CO2 (R00341, EC 4.1.1.49). Catalysed by phosphoenolpyruvate carboxykinase (ATP): pckA (OU989_16900).
* Thiosulfate <=> Tetrathionate. 2 Thiosulfate + 2 Ferricytochrome c <=> Tetrathionate + 2 Ferrocytochrome c (R00029, EC 1.8.2.2). Catalysed by thiosulfate dehydrogenase: OU989_20545.
* Acetaldehyde <=> Acetate. Acetaldehyde + NAD+ + H2O <=> Acetate + NADH + H+ (R00710, EC 1.2.1.3). Catalysed by aldehyde dehydrogenase (NAD+): OU989_03480, OU989_07885.
* Acetaldehyde <=> Acetate. Acetaldehyde + NADP+ + H2O <=> Acetate + NADPH + H+ (R00711, EC 1.2.1.-). Catalysed by aldehyde dehydrogenase: OU989_21880.
